Cardiolipin Biosynthesis CL(i-12:0/i-12:0/16:0/18:0) (SMP0375889)

Organism: Homo sapiens
Category: Metabolite Pathway / Metabolic

Summary:
Cardiolipin (CL) is an important component of the inner mitochondrial membrane where it constitutes about 20% of the total lipid composition. It is essential for the optimal function of numerous enzymes that are involved in mitochondrial energy metabolism (Wikipedia). Cardiolipin biosynthesis occurs mainly in the mitochondria, but there also exists an alternative synthesis route for CDP-diacylglycerol that takes place in the endoplasmic reticulum. This second route may supplement this pathway. All membrane-localized enzymes are coloured dark green in the image. First, dihydroxyacetone phosphate (or glycerone phosphate) from glycolysis is used by the cytosolic enzyme glycerol-3-phosphate dehydrogenase [NAD(+)] to synthesize sn-glycerol 3-phosphate. Second, the mitochondrial outer membrane enzyme glycerol-3-phosphate acyltransferase esterifies an acyl-group to the sn-1 position of sn-glycerol 3-phosphate to form 1-acyl-sn-glycerol 3-phosphate (lysophosphatidic acid or LPA). Third, the enzyme 1-acyl-sn-glycerol-3-phosphate acyltransferase converts LPA into phosphatidic acid (PA or 1,2-diacyl-sn-glycerol 3-phosphate) by esterifying an acyl-group to the sn-2 position of the glycerol backbone. PA is then transferred to the inner mitochondrial membrane to continue cardiolipin synthesis. Fourth, magnesium-dependent phosphatidate cytidylyltransferase catalyzes the conversion of PA into CDP-diacylglycerol. Fifth, CDP-diacylglycerol--glycerol-3-phosphate 3-phosphatidyltransferase synthesizes phosphatidylglycerophosphate (PGP). Sixth, phosphatidylglycerophosphatase and protein-tyrosine phosphatase dephosphorylates PGP to form phosphatidylglycerol (PG). Last, cardiolipin synthase catalyzes the synthesis of cardiolipin by transferring a phosphatidyl group from a second CDP-diacylglycerol to PG. It requires a divalent metal cation cofactor.

Reactions among these elements:
1. Dihydroxyacetone phosphate + NADH => Glycerol 3-phosphate + NAD; catalyst: Glycerol-3-phosphate dehydrogenase [NAD(+)], cytoplasmic (GPD1)
2. Isododecanoyl-CoA + Glycerol 3-phosphate => Coenzyme A + LysoPA(i-12:0/0:0); catalyst: Glycerol-3-phosphate acyltransferase (GPAM)
3. LysoPA(i-12:0/0:0) + Isododecanoyl-CoA => PA(i-12:0/i-12:0) + Coenzyme A; catalyst: 1-Acyl-sn-glycerol-3-phosphate acyltransferase epsilon (AGPAT5)
4. Cytidine triphosphate + PA(i-12:0/i-12:0) => Pyrophosphate + CDP-DG(i-12:0/i-12:0); catalyst: Phosphatidate cytidylyltransferase 2 (CDS2)
5. CDP-DG(i-12:0/i-12:0) + Glycerol 3-phosphate => PGP(i-12:0/i-12:0) + Cytidine monophosphate; catalyst: CDP-diacylglycerol--glycerol-3-phosphate 3-phosphatidyltransferase, mitochondrial (PGS1)

Proteins:
Glycerol-3-phosphate dehydrogenase [NAD(+)], cytoplasmic (GPD1, P21695); 1-Acyl-sn-glycerol-3-phosphate acyltransferase epsilon (AGPAT5, Q9NUQ2); Phosphatidate cytidylyltransferase 2 (CDS2, O95674); CDP-diacylglycerol--glycerol-3-phosphate 3-phosphatidyltransferase, mitochondrial (PGS1, Q32NB8); Phosphatidylglycerophosphatase and protein-tyrosine phosphatase 1 (PTPMT1, Q8WUK0); Cardiolipin synthase (CRLS1, Q9UJA2); Glycerol-3-phosphate acyltransferase

Genes in the diagram:
GPAM

Metabolites:
CDP-DG(16:0/18:0); CDP-DG(i-12:0/i-12:0); Coenzyme A; Cytidine monophosphate; Cytidine triphosphate; Dihydroxyacetone phosphate; Glycerol 3-phosphate; Hydrogen Ion; Isododecanoyl-CoA; LysoPA(i-12:0/0:0); NAD; NADH; PA(i-12:0/i-12:0); PG(16:0/16:0); PGP(i-12:0/i-12:0); Phosphate; Pyrophosphate; Water

References:
PMID 16678169, PMID 21173190, PMID 22409430, PMID 18238778, PMID 16460752, PMID 24549054, PMID 7772607, PMID 14702039, PMID 17974005